AGORA2 Escherichia coli Jurua 18 11: Nucleotide interconversion
Organism: Escherichia coli Jurua 18 11
86 reactions and 73 genes.

- 2,3-cyclic UMP(1-) + H2O → 3-UMP(2-) + H+ in the cytosol. 2,3-Cyclic UMP 3-nucleotidohydrolase (EC 3.1.4.16), encoded by ECJURUA1811_RS23695.
- 2,3-Cyclic CMP + H2O → 3-cmp + H+ in the cytosol. 2,3-Cyclic CMP 3-nucleotidohydrolase (EC 3.1.4.16), encoded by ECJURUA1811_RS23695.
- 2,3-Cyclic AMP + H2O → 3-AMP(2-) + H+ in the cytosol. 2,3-Cyclic AMP 3-nucleotidohydrolase (EC 3.1.4.16), encoded by ECJURUA1811_RS23695.
- 2,3-Cyclic GMP + H2O → 3-GMP + H+ in the cytosol. 2,3-Cyclic GMP 3-nucleotidohydrolase (EC 3.1.4.16), encoded by ECJURUA1811_RS23695.
- AMP + ATP ⇌ 2 ADP in the cytosol. Adenylate Kinase (EC 2.7.4.3), encoded by 1115999.3.582_17.peg.
- AMP + triphosphate(5-) ⇌ ADP + Diphosphate in the cytosol. adenylate kinase (Inorganic triphosphate) (EC 2.7.4.3), encoded by WP_001220233.1 or ECJURUA1811_RS02855.
- AMP + GTP ⇌ ADP + GDP in the cytosol. Adentylate Kinase (GTP) (EC 2.7.4.10, 2.7.4.4), encoded by 1115999.3.582_17.peg.
- ATP → 3,5-cyclic AMP(1-) + Diphosphate in the cytosol. Adenylate Cyclase (EC 4.6.1.1), encoded by (ECJURUA1811_RS21455 or ECJURUA1811_RS16830 or WP_000281680.1) or (ECJURUA1811_RS21455 or ECJURUA1811_RS16830 or WP_000281680.1).
- 3,5-cyclic AMP(1-) + H2O → AMP + H+ in the cytosol. 3, 5-Cyclic-Nucleotide Phosphodiesterase (EC 3.1.4.17, 3.1.4.53), encoded by ECJURUA1811_RS16715.
- ADPribose + H2O → AMP + 2 H+ + alpha-D-Ribose 5-phosphate in the cytosol. ADPribose Diphosphatase (EC 3.6.1.13), encoded by ECJURUA1811_RS16725.
- AMP + H2O → Adenine + alpha-D-Ribose 5-phosphate in the cytosol. AMP nucleosidase (EC 3.2.2.4), encoded by WP_001060244.1 or ECJURUA1811_RS11080.
- Adenine + H2O + H+ → Hypoxanthine + Ammonium in the cytosol. adenine deaminase (EC 3.5.4.2), encoded by WP_001065695.1 or ECJURUA1811_RS20705.
- H2O + Hypoxanthine + NAD+ → H+ + NADH + Xanthine in the cytosol. hypoxanthine dehydrogenase (EC 1.17.1.4), encoded by ECJURUA1811_RS01925 or ECJURUA1811_RS15735 or ECJURUA1811_RS15740 or ECJURUA1811_RS15745.
- phosphate + xanthosine ⇌ alpha-D-Ribose 1-phosphate + Xanthine in the cytosol. Purine-Nucleoside Phosphorylase (Xanthosine) (EC 2.4.2.-, 2.4.2.1), encoded by ECJURUA1811_RS24500 or ECJURUA1811_RS13145 or (WP_001363348.1 or WP_000224877.1).
- Adenosine + phosphate ⇌ Adenine + alpha-D-Ribose 1-phosphate in the cytosol. Purine-Nucleoside Phosphorylase (Adenosine) (EC 2.4.2.1), encoded by ECJURUA1811_RS24500 or ECJURUA1811_RS13145 or (WP_001363348.1 or WP_000224877.1).
- P(1),P(4)-bis(5-adenosyl) tetraphosphate(4-) + H2O → 2 ADP + 2 H+ in the cytosol. Ap4A hydrolase (EC 3.6.1.41), encoded by ECJURUA1811_RS24860.
- H2O + adenosine 3,5-bismonophosphate(4-) → AMP + phosphate in the cytosol. 3, 5-Bisphosphate Nucleotidase (EC 3.1.3.7, 3.1.3.97), encoded by ECJURUA1811_RS23700 or WP_001241872.1.
- 3,5-Cyclic nucleotide + H2O ⇌ Nucleoside 5-phosphate in the cytosol. 3,5-Cyclic-nucleotide 5-nucleotidohydrolase, encoded by ECJURUA1811_RS16715.
- ATP + Cytidine → ADP + CMP + H+ in the cytosol. ATPcytidine 5-Phosphotransferase (EC 2.7.1.213, 2.7.1.48), encoded by ECJURUA1811_RS11485 or WP_001295424.1 or (WP_000808376.1 or ECJURUA1811_RS15320).
- Cytidine + GTP → CMP + GDP + H+ in the cytosol. cytidine kinase (GTP) (EC 2.7.1.213, 2.7.1.48), encoded by ECJURUA1811_RS11485 or WP_001295424.1 or (ECJURUA1811_RS15320 or WP_000808376.1).
- ATP + CMP ⇌ ADP + CDP in the cytosol. Cytidylate Kinase (CMP) (EC 2.7.4.14, 2.7.4.25), encoded by ECJURUA1811_RS05470 or WP_000125016.1.
- AMP + CTP ⇌ ADP + CDP in the cytosol. adenylate kinase (CTP), encoded by 1115999.3.582_17.peg.
- ATP + CDP ⇌ ADP + CTP in the cytosol. Nucleoside-Diphosphate Kinase (ATP:CDP) (EC 2.7.4.6), encoded by ECJURUA1811_RS13700 or WP_000963837.1.
- CTP + H2O + H+ → Ammonium + UTP in the cytosol. dCTP deaminase (EC 3.5.4.13), encoded by WP_001234767.1 or ECJURUA1811_RS11480.
- ATP + Ammonium + UTP → ADP + CTP + 2 H+ + phosphate in the cytosol. CTP Synthase (NH3) (EC 6.3.4.2), encoded by ECJURUA1811_RS14935 or (WP_000207683.1 or ECJURUA1811_RS17460).
- CTP + Reduced thioredoxin → dCTP + H2O + Oxidized thioredoxin in the cytosol. ribonucleoside-triphosphate reductase (CTP) (EC 1.17.4.2), encoded by ECJURUA1811_RS23810.
- AMP + dCTP ⇌ ADP + dCDP in the cytosol. adenylate kinase (dCTP), encoded by 1115999.3.582_17.peg.
- ATP + dCMP ⇌ ADP + dCDP in the cytosol. Cytidylate Kinase (dCMP) (EC 2.7.4.13, 2.7.4.14, 2.7.4.25), encoded by ECJURUA1811_RS05470 or WP_000125016.1.
- ATP + dCDP ⇌ ADP + dCTP in the cytosol. Nucleoside-Diphosphate Kinase (ATP:dCDP) (EC 2.7.4.6), encoded by ECJURUA1811_RS13700 or WP_000963837.1.
- dCTP + H2O + H+ → dUTP + Ammonium in the cytosol. dCTP deaminase (EC 3.5.4.13), encoded by WP_001234767.1 or ECJURUA1811_RS11480.
- AMP + dUTP ⇌ ADP + dUDP in the cytosol. adenylate kinase (dUTP), encoded by 1115999.3.582_17.peg.
- ATP + dUDP ⇌ ADP + dUTP in the cytosol. Nucleoside-Diphosphate Kinase (ATP:dUDP) (EC 2.7.4.6), encoded by ECJURUA1811_RS13700 or WP_000963837.1.
- ATP + dUMP ⇌ ADP + dUDP in the cytosol. ATP:dUMP Phosphotransferase (EC 3.2.1.18), encoded by WP_001295237.1 or ECJURUA1811_RS23025 or ECJURUA1811_RS20380.
- Cytidine + UTP → CMP + H+ + UDP in the cytosol. UTPcytidine 5-phosphotransferase (EC 2.7.1.48), encoded by ECJURUA1811_RS11485 or WP_001295424.1 or (WP_000808376.1 or ECJURUA1811_RS15320).
- ATP + UDP ⇌ ADP + UTP in the cytosol. Nucleoside-Diphosphate Kinase (ATP:UDP) (EC 2.7.4.6), encoded by 1115999.3.2724_16.peg.
- Reduced thioredoxin + UTP → dUTP + H2O + Oxidized thioredoxin in the cytosol. ribonucleoside-triphosphate reductase (UTP) (EC 1.17.4.2), encoded by ECJURUA1811_RS23810.
- AMP + UTP ⇌ ADP + UDP in the cytosol. Uridine triphosphate:AMP phosphotransferase (EC 2.7.4.10), encoded by 1115999.3.582_17.peg.
- CDP + Reduced thioredoxin → dCDP + H2O + Oxidized thioredoxin in the cytosol. Ribonucleoside-Diphosphate Reductase (CDP) (EC 1.17.4.1), encoded by ECJURUA1811_RS12360 or (ECJURUA1811_RS14355 and ECJURUA1811_RS14350 and ECJURUA1811_RS14360) or ECJURUA1811_RS12355.
- ATP + dGMP ⇌ ADP + dGDP in the cytosol. Deoxyguanylate Kinase (dGMP:ATP) (EC 2.7.4.12, 2.7.4.13, 2.7.4.8), encoded by (WP_001295237.1 or ECJURUA1811_RS23025 or ECJURUA1811_RS20380) or (WP_001295237.1 or ECJURUA1811_RS23025 or ECJURUA1811_RS20380).
- AMP + dGTP ⇌ ADP + dGDP in the cytosol. adenylate kinase (dGTP), encoded by 1115999.3.582_17.peg.
- ATP + dGDP ⇌ ADP + dGTP in the cytosol. Nucleoside-Diphosphate Kinase (ATP:dGDP) (EC 2.7.4.6), encoded by ECJURUA1811_RS13700 or WP_000963837.1.
- ATP + Deoxyuridine → ADP + dUMP + H+ in the cytosol. Deoxyuridine Kinase (ATP:Deoxyuridine) (EC 2.7.1.145, 2.7.1.21), encoded by (WP_001362028.1 or ECJURUA1811_RS07080) or WP_001173673.1.
- dUMP + 5,10-Methylenetetrahydrofolate → 7,8-Dihydrofolate + dTMP in the cytosol. Thymidylate Synthase (EC 2.1.1.45), encoded by 1115999.3.3074_20.peg.
- ATP + dTMP → ADP + dTDP in the cytosol. DTMP Kinase (EC 2.7.4.12, 2.7.4.13, 2.7.4.9), encoded by ECJURUA1811_RS06445 or WP_001257000.1.
- AMP + dTTP ⇌ ADP + dTDP in the cytosol. adenylate kinase (dTTP), encoded by 1115999.3.582_17.peg.
- ATP + dTDP ⇌ ADP + dTTP in the cytosol. Nucleoside-Diphosphate Kinase (ATP:dTDP) (EC 2.7.4.6), encoded by ECJURUA1811_RS13700 or WP_000963837.1.
- Deoxyuridine + phosphate ⇌ 2-Deoxy-D-ribose 1-phosphate + uracil in the cytosol. Deoxyuridine Phosphorylase (EC 2.4.2.1, 2.4.2.2, 2.4.2.3, 2.4.2.4), encoded by ECJURUA1811_RS24500 or (WP_000224877.1 or WP_001363348.1).
- Guanosine 3-diphosphate 5-triphosphate + H2O → H+ + phosphate + Guanosine 3,5-bis(diphosphate) in the cytosol. guanosine-5-triphosphate,3-diphosphate diphosphatase (EC 3.6.1.40), encoded by WP_001299253.1 or ECJURUA1811_RS21310.
- H2O + Guanosine 3,5-bis(diphosphate) → GDP + Diphosphate in the cytosol. guanosine-3,5-bis(diphosphate) 3-diphosphatase (EC 3.1.7.2), encoded by ECJURUA1811_RS14955 or ECJURUA1811_RS20390.
- H2O + Inosine → Hypoxanthine + D-ribose in the cytosol. Inosine hydrolase (EC 3.2.2.8), encoded by ECJURUA1811_RS24750 or ECJURUA1811_RS11975.
- ATP + GDP ⇌ ADP + GTP in the cytosol. Nucleoside-Diphosphate Kinase (ATP:GDP) (EC 2.7.4.6), encoded by ECJURUA1811_RS13700 or WP_000963837.1.
- ATP + dIDP ⇌ ADP + dITP(4-) in the cytosol. Nucleoside-Diphosphate Kinase (ATP:DIDP) (EC 2.7.4.6), encoded by WP_000963837.1.
- ATP + Nucleoside phosphate ⇌ ADP + Nucleoside diphosphate in the cytosol. ATP:nucleoside-phosphate phosphotransferase, encoded by WP_001295237.1 or ECJURUA1811_RS20380 or ECJURUA1811_RS23025.
- dAMP(2-) + H2O → 2-deoxyadenosine + phosphate in the cytosol. 5-Nucleotidase (dAMP) (EC 3.1.3.5, 3.1.3.89), encoded by ECJURUA1811_RS02885.
- 2-deoxyadenosine + H2O + H+ → Deoxyinosine + Ammonium in the cytosol. Deoxyadenosine Deaminase (EC 3.5.4.4), encoded by WP_000567478.1 or ECJURUA1811_RS08650.
- AMP + H2O → Adenosine + phosphate in the cytosol. 5-Nucleotidase (AMP) (EC 3.1.3.5), encoded by ECJURUA1811_RS02885.
- Adenosine + ATP → ADP + AMP + H+ in the cytosol. Adenosine Kinase (EC 2.7.1.20, 2.7.1.74), encoded by ECJURUA1811_RS25125 or WP_001269520.1.
- dGMP + H2O → Deoxyguanosine + phosphate in the cytosol. 5-Nucleotidase (dGMP) (EC 3.1.3.5, 3.1.3.89), encoded by ECJURUA1811_RS02885.
- 3,5-cyclic GMP(1-) + H2O → GMP + H+ in the cytosol. 3, 5-Cyclic-Nucleotide Phosphodiesterase (EC 3.1.4.17, 3.1.4.35), encoded by ECJURUA1811_RS16715.
- ATP + GMP ⇌ ADP + GDP in the cytosol. Guanylate Kinase (GMP:ATP) (EC 2.7.4.8), encoded by (ECJURUA1811_RS23025 or ECJURUA1811_RS20380 or WP_001295237.1) or (WP_001295237.1 or ECJURUA1811_RS20380 or ECJURUA1811_RS23025).
- dATP + GMP ⇌ dADP + GDP in the cytosol. guanylate kinase (GMPdATP) (EC 2.7.4.8), encoded by ECJURUA1811_RS23025 or ECJURUA1811_RS20380 or WP_001295237.1.
- AMP + dATP ⇌ ADP + dADP in the cytosol. adenylate kinase (dATP), encoded by 1115999.3.582_17.peg.
- ATP + dADP ⇌ ADP + dATP in the cytosol. Nucleoside-Diphosphate Kinase (ATP:dADP) (EC 2.7.4.6), encoded by ECJURUA1811_RS13700 or WP_000963837.1.
- ATP + dAMP(2-) ⇌ ADP + dADP in the cytosol. ATP:AMP Phosphotransferase Ec:2.7.4.11, encoded by WP_001220233.1 or ECJURUA1811_RS02855.
- GMP + 2 H+ + NADPH → IMP + NADP+ + Ammonium in the cytosol. GMP Reductase (EC 1.7.1.7), encoded by 1115999.3.5009.peg.
- L-aspartate + GTP + IMP → N6-(1,2-Dicarboxyethyl)-AMP + GDP + 2 H+ + phosphate in the cytosol. Adenylosuccinate Synthase (EC 6.3.4.4), encoded by 1115999.3.4678.peg.
- H2O + IMP + NAD+ → H+ + NADH + Xanthosine 5-phosphate in the cytosol. IMP Dehydrogenase (EC 1.1.1.205), encoded by 1115999.3.2713_19.peg.
- ATP + L-glutamine + H2O + Xanthosine 5-phosphate → AMP + L-glutamate + GMP + 2 H+ + Diphosphate in the cytosol. GMP Synthase (EC 6.3.5.2), encoded by 1115999.3.2714_17.peg.
- GMP + H2O → Guanosine + phosphate in the cytosol. 5-Nucleotidase (GMP) (EC 3.1.3.5), encoded by ECJURUA1811_RS02885.
- Guanosine + H2O → Guanine + D-ribose in the cytosol. Guanosine ribohydrolase (EC 3.2.2.1), encoded by ECJURUA1811_RS11975 or ECJURUA1811_RS24750.
- ATP + Guanosine → ADP + GMP + H+ in the cytosol. guanosine kinase (EC 2.7.1.73), encoded by ECJURUA1811_RS02870.
- Guanosine + H2O + H+ ⇌ Ammonium + xanthosine in the cytosol. Guanosine Aminohydrolase (EC 3.5.4.15), encoded by ECJURUA1811_RS11235.
- H2O + xanthosine → D-ribose + Xanthine in the cytosol. Xanthosine hydrolase (EC 3.2.2.8), encoded by ECJURUA1811_RS11975 or ECJURUA1811_RS24750.
- H2O + Xanthosine 5-phosphate → phosphate + xanthosine in the cytosol. 5-Nucleotidase (XMP) (EC 3.1.3.5), encoded by ECJURUA1811_RS02885.
- ADP + Reduced thioredoxin → dADP + H2O + Oxidized thioredoxin in the cytosol. Ribonucleoside-Diphosphate Reductase (ADP) (EC 1.17.4.1), encoded by ECJURUA1811_RS12360 or (ECJURUA1811_RS14360 and ECJURUA1811_RS14350 and ECJURUA1811_RS14355) or ECJURUA1811_RS12355.
- GDP + Reduced thioredoxin → dGDP + H2O + Oxidized thioredoxin in the cytosol. Ribonucleoside-Diphosphate Reductase (GDP) (EC 1.17.4.1), encoded by ECJURUA1811_RS12360 or (ECJURUA1811_RS14355 and ECJURUA1811_RS14360 and ECJURUA1811_RS14350) or ECJURUA1811_RS12355.
- Reduced thioredoxin + UDP → dUDP + H2O + Oxidized thioredoxin in the cytosol. Ribonucleoside-Diphosphate Reductase (UDP) (EC 1.17.4.1), encoded by ECJURUA1811_RS12360 or (ECJURUA1811_RS14355 and ECJURUA1811_RS14360 and ECJURUA1811_RS14350) or ECJURUA1811_RS12355.
- ATP + Reduced thioredoxin → dATP + H2O + Oxidized thioredoxin in the cytosol. ribonucleoside-triphosphate reductase (ATP) (EC 1.17.4.2), encoded by ECJURUA1811_RS23810.
- GTP + Reduced thioredoxin → dGTP + H2O + Oxidized thioredoxin in the cytosol. ribonucleoside-triphosphate reductase (GTP) (EC 1.17.4.2), encoded by ECJURUA1811_RS23810.
- ATP + H+ + sulfate → 5-adenylyl sulfate(2-) + Diphosphate in the cytosol. Sulfate Adenylyltransferase (EC 2.7.7.4), encoded by 1115999.3.2936_9.peg or 1115999.3.2937_10.peg.
- 5-adenylyl sulfate(2-) + ATP → ADP + H+ + Phosphoadenosine phosphosulfate in the cytosol. Adenylyl-Sulfate Kinase (EC 2.7.1.25), encoded by 1115999.3.2935.peg.
- H2O + Phosphoadenosine phosphosulfate → 5-adenylyl sulfate(2-) + phosphate in the cytosol. 3, 5-Bisphosphate Nucleotidase (Paps) (EC 3.1.3.7), encoded by WP_001241872.1.
- ATP + Thymidine → ADP + dTMP + H+ in the cytosol. Thymidine Kinase (ATP:Thymidine) (EC 2.7.1.145, 2.7.1.21), encoded by (ECJURUA1811_RS07080 or WP_001362028.1) or WP_001173673.1.
- ATP + UMP ⇌ ADP + UDP in the cytosol. UMP Kinase (EC 2.7.4.14, 2.7.4.22, 2.7.4.4), encoded by (WP_001220233.1 or ECJURUA1811_RS02855) or (WP_001295237.1 or ECJURUA1811_RS20380 or ECJURUA1811_RS23025).
- Cytidine + ITP(3-) → CMP + H+ + IDP(3-) in the cytosol. ITPcytidine 5-phosphotransferase (EC 2.7.4.14), encoded by (WP_000125016.1 or ECJURUA1811_RS05470) or (WP_000808376.1 or ECJURUA1811_RS15320).
- ATP + IDP(3-) ⇌ ADP + ITP(3-) in the cytosol. Nucleoside-Diphosphate Kinase (ATP:IDP) (EC 2.7.4.6), encoded by ECJURUA1811_RS13700 or WP_000963837.1.

Genes: ECJURUA1811_RS23695, WP_001065695.1, ECJURUA1811_RS20705, 1115999.3.582_17.peg, WP_001220233.1, ECJURUA1811_RS02855, ECJURUA1811_RS21455, ECJURUA1811_RS16830, WP_000281680.1, ECJURUA1811_RS25125, WP_001269520.1, ECJURUA1811_RS16725, 1115999.3.2935.peg, 1115999.3.4678.peg, WP_001060244.1, ECJURUA1811_RS11080, ECJURUA1811_RS24860, ECJURUA1811_RS23700, WP_001241872.1, ECJURUA1811_RS16715, ECJURUA1811_RS14935, WP_000207683.1, ECJURUA1811_RS17460, ECJURUA1811_RS11485, WP_001295424.1, WP_000808376.1, ECJURUA1811_RS15320, WP_000125016.1, ECJURUA1811_RS05470, WP_000567478.1, ECJURUA1811_RS08650, WP_001234767.1, ECJURUA1811_RS11480, WP_001295237.1, ECJURUA1811_RS23025, ECJURUA1811_RS20380, ECJURUA1811_RS06445, WP_001257000.1, WP_001362028.1, ECJURUA1811_RS07080, WP_001173673.1, ECJURUA1811_RS24500, WP_000224877.1, WP_001363348.1, 1115999.3.5009.peg, 1115999.3.2714_17.peg, ECJURUA1811_RS11975, ECJURUA1811_RS24750, ECJURUA1811_RS02870, WP_001299253.1, ECJURUA1811_RS21310, ECJURUA1811_RS01925, ECJURUA1811_RS15735, ECJURUA1811_RS15740, ECJURUA1811_RS15745, 1115999.3.2713_19.peg, ECJURUA1811_RS13700, WP_000963837.1, 1115999.3.2724_16.peg, ECJURUA1811_RS02885, ECJURUA1811_RS14955, ECJURUA1811_RS20390, ECJURUA1811_RS13145, ECJURUA1811_RS12360, ECJURUA1811_RS14360, ECJURUA1811_RS14350, ECJURUA1811_RS14355, ECJURUA1811_RS12355, ECJURUA1811_RS23810, 1115999.3.2936_9.peg, 1115999.3.2937_10.peg, 1115999.3.3074_20.peg, ECJURUA1811_RS11235